Generic genome-scale metabolic model of Homo sapiens (QuantitativeBiology/ai-hackathon-humangem): Glycerolipid metabolism
Organism: Homo sapiens
76 reactions and 64 genes.

- glyceraldehyde + H+ + NADPH <=> glycerol + NADP+ in the cytosol. glycerol:NADP+ oxidoreductase (EC 1.1.1.1, 1.1.1.2, 1.1.1.21, 1.1.1.72), encoded by AKR1B1 or AKR1A1 or ADH6 or ADH1A or ADH1B or ADH5 or AKR1B10 or ADH4 or ADH1C. PMID 11716357, 6753936, 6815419, 8916913, 9693960.
- glyceraldehyde + H2O + NAD+ => glycerate + 2 H+ + NADH in the cytosol. D-Glyceraldehyde:NAD+ oxidoreductase (EC 1.2.1.3), encoded by ALDH3A2 or ALDH2 or ALDH1B1 or ALDH9A1 or ALDH7A1. PMID 12705826, 170276, 6189823, 6285247, 8155713.
- glycerol + NADP+ => glyceraldehyde + H+ + NADPH in the mitochondria. glycerol:NADP+ oxidoreductase (EC 1.1.1.1, 1.1.1.2, 1.1.1.21, 1.1.1.72), encoded by AKR1B1 or AKR1A1 or ADH6 or ADH1A or ADH5 or AKR1B10 or ADH4 or ADH1C. PMID 11716357, 6753936, 6815419, 8916913, 9693960.
- glyceraldehyde + H2O + NAD+ => glycerate + 2 H+ + NADH in the mitochondria. D-Glyceraldehyde:NAD+ oxidoreductase (EC 1.2.1.3), encoded by ALDH3A2 or ALDH2 or ALDH1B1 or ALDH9A1 or ALDH7A1. PMID 12705826, 170276, 6189823, 6285247, 8155713.
- H2O + PC-LD pool => 2-lysolecithin pool + H+ + fatty acid pool in the endoplasmic reticulum. phosphatidylcholine 2-acylhydrolase (EC 3.1.1.4), encoded by PLA2G10 or PLA2G3 or PLA2G4C or PLA2G4A or PLA2G2D or PLA2G12A or PLA2G5 or PLA2G2F or PLA2G4D or PLB1 or PLA2G4F or PLA2G1B or PLAAT3 or PLA2G6 or PLA2G4E or PLA2G2A or PLA2G2E or PLA2G4B. PMID 11275266, 14744027, 7356635.
- lauroyl-CoA + sn-glycerol-3-phosphate => 1-acylglycerol-3P-laur + CoA in the cytosol. glycerol-3-phosphate 1-O-acyltransferase (lauroyl-CoA) (EC 2.3.1.15), encoded by GPAM or GPAT3 or GPAT4 or GPAT2. PMID 12573444, 17170135, 17389595.
- sn-glycerol-3-phosphate + tridecanoyl-CoA => 1-acylglycerol-3P-tridec + CoA in the cytosol. glycerol-3-phosphate 1-O-acyltransferase (sn-glycerol-3-phosphate) (EC 2.3.1.15), encoded by GPAM or GPAT3 or GPAT4 or GPAT2. PMID 12573444, 17170135, 17389595.
- myristoyl-CoA + sn-glycerol-3-phosphate => 1-acylglycerol-3P-myrist + CoA in the cytosol. glycerol-3-phosphate 1-O-acyltransferase (myristoyl-CoA) (EC 2.3.1.15), encoded by GPAM or GPAT3 or GPAT4 or GPAT2. PMID 12573444, 17170135, 17389595.
- (9E)-tetradecenoyl-CoA + sn-glycerol-3-phosphate => 1-acylglycerol-3P-9-tetrade + CoA in the cytosol. glycerol-3-phosphate 1-O-acyltransferase ((9E)-tetradecenoyl-CoA) (EC 2.3.1.15), encoded by GPAM or GPAT3 or GPAT4 or GPAT2. PMID 12573444, 17170135, 17389595.
- (7Z)-tetradecenoyl-CoA + sn-glycerol-3-phosphate => 1-acylglycerol-3P-7-tetrade + CoA in the cytosol. glycerol-3-phosphate 1-O-acyltransferase ((7Z)-tetradecenoyl-CoA) (EC 2.3.1.15), encoded by GPAM or GPAT3 or GPAT4 or GPAT2. PMID 12573444, 17170135, 17389595.
- 5-tetradecenoyl-CoA + sn-glycerol-3-phosphate => 1-acylglycerol-3P-5-tetrade + CoA in the cytosol. glycerol-3-phosphate 1-O-acyltransferase (5-tetradecenoyl-CoA) (EC 2.3.1.15), encoded by GPAM or GPAT3 or GPAT4 or GPAT2. PMID 12573444, 17170135, 17389595.
- pentadecanoyl-CoA + sn-glycerol-3-phosphate => 1-acylglycerol-3P-pentade + CoA in the cytosol. glycerol-3-phosphate 1-O-acyltransferase (pentadecanoyl-CoA) (EC 2.3.1.15), encoded by GPAM or GPAT3 or GPAT4 or GPAT2. PMID 12573444, 17170135, 17389595.
- palmitoyl-CoA + sn-glycerol-3-phosphate => 1-acylglycerol-3P-palm + CoA in the cytosol. glycerol-3-phosphate 1-O-acyltransferase (palmitoyl-CoA) (EC 2.3.1.15), encoded by GPAM or GPAT3 or GPAT4 or GPAT2. PMID 12573444, 17170135, 17389595.
- palmitoleoyl-CoA + sn-glycerol-3-phosphate => 1-acylglycerol-3P-palmn + CoA in the cytosol. glycerol-3-phosphate 1-O-acyltransferase (palmitoleoyl-CoA) (EC 2.3.1.15), encoded by GPAM or GPAT3 or GPAT4 or GPAT2. PMID 12573444, 17170135, 17389595.
- 7-hexadecenoyl-CoA + sn-glycerol-3-phosphate => 1-acylglycerol-3P-7-hexade + CoA in the cytosol. glycerol-3-phosphate 1-O-acyltransferase (7-hexadecenoyl-CoA) (EC 2.3.1.15), encoded by GPAM or GPAT3 or GPAT4 or GPAT2. PMID 12573444, 17170135, 17389595.
- heptadecanoyl-CoA + sn-glycerol-3-phosphate => 1-acylglycerol-3P-heptade + CoA in the cytosol. glycerol-3-phosphate 1-O-acyltransferase (heptadecanoyl-CoA) (EC 2.3.1.15), encoded by GPAM or GPAT3 or GPAT4 or GPAT2. PMID 12573444, 17170135, 17389595.
- (10Z)-heptadecenoyl-CoA + sn-glycerol-3-phosphate => 1-acylglycerol-3P-10-heptade + CoA in the cytosol. glycerol-3-phosphate 1-O-acyltransferase ((10Z)-heptadecenoyl-CoA) (EC 2.3.1.15), encoded by GPAM or GPAT3 or GPAT4 or GPAT2. PMID 12573444, 17170135, 17389595.
- 9-heptadecenoyl-CoA + sn-glycerol-3-phosphate => 1-acylglycerol-3P-9-heptade + CoA in the cytosol. glycerol-3-phosphate 1-O-acyltransferase (9-heptadecenoyl-CoA) (EC 2.3.1.15), encoded by GPAM or GPAT3 or GPAT4 or GPAT2. PMID 12573444, 17170135, 17389595.
- sn-glycerol-3-phosphate + stearoyl-CoA => 1-acylglycerol-3P-stea + CoA in the cytosol. glycerol-3-phosphate 1-O-acyltransferase (sn-glycerol-3-phosphate) (EC 2.3.1.15), encoded by GPAM or GPAT3 or GPAT4 or GPAT2. PMID 12573444, 17170135, 17389595.
- (13Z)-octadecenoyl-CoA + sn-glycerol-3-phosphate => 1-acylglycerol-3P-13-octade + CoA in the cytosol. glycerol-3-phosphate 1-O-acyltransferase ((13Z)-octadecenoyl-CoA) (EC 2.3.1.15), encoded by GPAM or GPAT3 or GPAT4 or GPAT2. PMID 12573444, 17170135, 17389595.
- cis-vaccenoyl-CoA + sn-glycerol-3-phosphate => 1-acylglycerol-3P-cis-vac + CoA in the cytosol. glycerol-3-phosphate 1-O-acyltransferase (cis-vaccenoyl-CoA) (EC 2.3.1.15), encoded by GPAM or GPAT3 or GPAT4 or GPAT2. PMID 12573444, 17170135, 17389595.
- oleoyl-CoA + sn-glycerol-3-phosphate => 1-acylglycerol-3P-ol + CoA in the cytosol. glycerol-3-phosphate 1-O-acyltransferase (oleoyl-CoA) (EC 2.3.1.15), encoded by GPAM or GPAT3 or GPAT4 or GPAT2. PMID 12573444, 17170135, 17389595.
- (9E)-octadecenoyl-CoA + sn-glycerol-3-phosphate => 1-acylglycerol-3P-9-octade + CoA in the cytosol. glycerol-3-phosphate 1-O-acyltransferase ((9E)-octadecenoyl-CoA) (EC 2.3.1.15), encoded by GPAM or GPAT3 or GPAT4 or GPAT2. PMID 12573444, 17170135, 17389595.
- (7Z)-octadecenoyl-CoA + sn-glycerol-3-phosphate => 1-acylglycerol-3P-7-octade + CoA in the cytosol. glycerol-3-phosphate 1-O-acyltransferase ((7Z)-octadecenoyl-CoA) (EC 2.3.1.15), encoded by GPAM or GPAT3 or GPAT4 or GPAT2. PMID 12573444, 17170135, 17389595.
- (6Z,9Z)-octadecadienoyl-CoA + sn-glycerol-3-phosphate => 1-acylglycerol-3P-6,9-octa + CoA in the cytosol. glycerol-3-phosphate 1-O-acyltransferase ((6Z,9Z)-octadecadienoyl-CoA) (EC 2.3.1.15), encoded by GPAM or GPAT3 or GPAT4 or GPAT2. PMID 12573444, 17170135, 17389595.
- nonadecanoyl-CoA + sn-glycerol-3-phosphate => 1-acylglycerol-3P-nanode + CoA in the cytosol. glycerol-3-phosphate 1-O-acyltransferase (nonadecanoyl-CoA) (EC 2.3.1.15), encoded by GPAM or GPAT3 or GPAT4 or GPAT2.
- eicosanoyl-CoA + sn-glycerol-3-phosphate => 1-acylglycerol-3P-eico + CoA in the cytosol. glycerol-3-phosphate 1-O-acyltransferase (eicosanoyl-CoA) (EC 2.3.1.15), encoded by GPAM or GPAT3 or GPAT4 or GPAT2. PMID 12573444, 17170135, 17389595.
- (13Z)-eicosenoyl-CoA + sn-glycerol-3-phosphate => 1-acylglycerol-3P-13-eicose + CoA in the cytosol. glycerol-3-phosphate 1-O-acyltransferase ((13Z)-eicosenoyl-CoA) (EC 2.3.1.15), encoded by GPAM or GPAT3 or GPAT4 or GPAT2. PMID 12573444, 17170135, 17389595.
- (11Z)-eicosenoyl-CoA + sn-glycerol-3-phosphate => 1-acylglycerol-3P-11-eico + CoA in the cytosol. glycerol-3-phosphate 1-O-acyltransferase ((11Z)-eicosenoyl-CoA) (EC 2.3.1.15), encoded by GPAM or GPAT3 or GPAT4 or GPAT2. PMID 12573444, 17170135, 17389595.
- 9-eicosenoyl-CoA + sn-glycerol-3-phosphate => 1-acylglycerol-3P-9-eicose + CoA in the cytosol. glycerol-3-phosphate 1-O-acyltransferase (9-eicosenoyl-CoA) (EC 2.3.1.15), encoded by GPAM or GPAT3 or GPAT4 or GPAT2. PMID 12573444, 17170135, 17389595.
- (8Z,11Z)-eicosadienoyl-CoA + sn-glycerol-3-phosphate => 1-acylglycerol-3P-8,11-eico + CoA in the cytosol. glycerol-3-phosphate 1-O-acyltransferase ((8Z,11Z)-eicosadienoyl-CoA) (EC 2.3.1.15), encoded by GPAM or GPAT3 or GPAT4 or GPAT2. PMID 12573444, 17170135, 17389595.
- (5Z,8Z,11Z)-eicosatrienoyl-CoA + sn-glycerol-3-phosphate => 1-acylglycerol-3P-5,8,11-eico + CoA in the cytosol. glycerol-3-phosphate 1-O-acyltransferase ((5Z,8Z,11Z)-eicosatrienoyl-CoA) (EC 2.3.1.15), encoded by GPAM or GPAT3 or GPAT4 or GPAT2. PMID 12573444, 17170135, 17389595.
- heneicosanoyl-CoA + sn-glycerol-3-phosphate => 1-acylglycerol-3P-heneico + CoA in the cytosol. glycerol-3-phosphate 1-O-acyltransferase (heneicosanoyl-CoA) (EC 2.3.1.15), encoded by GPAM or GPAT3 or GPAT4 or GPAT2.
- docosanoyl-CoA + sn-glycerol-3-phosphate => 1-acylglycerol-3P-docosa + CoA in the cytosol. glycerol-3-phosphate 1-O-acyltransferase (docosanoyl-CoA) (EC 2.3.1.15), encoded by GPAM or GPAT3 or GPAT4 or GPAT2. PMID 12573444, 17170135, 17389595.
- (13Z)-docosenoyl-CoA + sn-glycerol-3-phosphate => 1-acylglycerol-3P-13-docose + CoA in the cytosol. glycerol-3-phosphate 1-O-acyltransferase ((13Z)-docosenoyl-CoA) (EC 2.3.1.15), encoded by GPAM or GPAT3 or GPAT4 or GPAT2. PMID 12573444, 17170135, 17389595.
- (11Z)-docosenoyl-CoA + sn-glycerol-3-phosphate => 1-acylglycerol-3P-11-docose + CoA in the cytosol. glycerol-3-phosphate 1-O-acyltransferase ((11Z)-docosenoyl-CoA) (EC 2.3.1.15), encoded by GPAM or GPAT3 or GPAT4 or GPAT2. PMID 12573444, 17170135, 17389595.
- sn-glycerol-3-phosphate + tricosanoyl-CoA => 1-acylglycerol-3P-trico + CoA in the cytosol. glycerol-3-phosphate 1-O-acyltransferase (sn-glycerol-3-phosphate) (EC 2.3.1.15), encoded by GPAM or GPAT3 or GPAT4 or GPAT2. PMID 12573444, 17170135, 17389595.
- sn-glycerol-3-phosphate + tetracosanoyl-CoA => 1-acylglycerol-3P-tetraco + CoA in the cytosol. glycerol-3-phosphate 1-O-acyltransferase (sn-glycerol-3-phosphate) (EC 2.3.1.15), encoded by GPAM or GPAT3 or GPAT4 or GPAT2. PMID 12573444, 17170135, 17389595.
- (15Z)-tetracosenoyl-CoA + sn-glycerol-3-phosphate => 1-acylglycerol-3P-15-tetra + CoA in the cytosol. glycerol-3-phosphate 1-O-acyltransferase ((15Z)-tetracosenoyl-CoA) (EC 2.3.1.15), encoded by GPAM or GPAT3 or GPAT4 or GPAT2. PMID 12573444, 17170135, 17389595.
- hexacosanoyl-CoA + sn-glycerol-3-phosphate => 1-acylglycerol-3P-hexacosa + CoA in the cytosol. glycerol-3-phosphate 1-O-acyltransferase (hexacosanoyl-CoA) (EC 2.3.1.15), encoded by GPAM or GPAT3 or GPAT4 or GPAT2. PMID 12573444, 17170135, 17389595.
- hexacosenoyl-CoA + sn-glycerol-3-phosphate => 1-acylglycerol-3P-hexecose + CoA in the cytosol. glycerol-3-phosphate 1-O-acyltransferase (hexacosenoyl-CoA) (EC 2.3.1.15), encoded by GPAM or GPAT3 or GPAT4 or GPAT2. PMID 12573444, 17170135, 17389595.
- linolenoyl-CoA + sn-glycerol-3-phosphate => 1-acylglycerol-3P-linolen + CoA in the cytosol. glycerol-3-phosphate 1-O-acyltransferase (linolenoyl-CoA) (EC 2.3.1.15), encoded by GPAM or GPAT3 or GPAT4 or GPAT2. PMID 12573444, 17170135, 17389595.
- (6Z,9Z,12Z,15Z)-octadecatetraenoyl-CoA + sn-glycerol-3-phosphate => 1-acylglycerol-3P-6,9,12,15-octa + CoA in the cytosol. glycerol-3-phosphate acyltransferase (EC 2.3.1.15), encoded by GPAM or GPAT3 or GPAT4 or GPAT2. PMID 12573444, 17170135, 17389595.
- (8Z,11Z,14Z,17Z)-eicosatetraenoyl-CoA + sn-glycerol-3-phosphate => 1-acylglycerol-3P-8,11,14,17-eico + CoA in the cytosol. glycerol-3-phosphate 1-O-acyltransferase ((8Z,11Z,14Z,17Z)-eicosatetraenoyl-CoA) (EC 2.3.1.15), encoded by GPAM or GPAT3 or GPAT4 or GPAT2. PMID 12573444, 17170135, 17389595.
- (5Z,8Z,11Z,14Z,17Z)-eicosapentaenoyl-CoA + sn-glycerol-3-phosphate => 1-acylglycerol-3P-5,8,11,14,17-eico + CoA in the cytosol. glycerol-3-phosphate acyltransferase (EC 2.3.1.15), encoded by GPAM or GPAT3 or GPAT4 or GPAT2. PMID 12573444, 17170135, 17389595.
- (7Z,10Z,13Z,16Z,19Z)-docosapentaenoyl-CoA + sn-glycerol-3-phosphate => 1-acylglycerol-3P-7,10,13,16,19-docosa + CoA in the cytosol. glycerol-3-phosphate acyltransferase (EC 2.3.1.15), encoded by GPAM or GPAT3 or GPAT4 or GPAT2. PMID 12573444, 17170135, 17389595.
- (9Z,12Z,15Z,18Z,21Z)-tetracosapentaenoyl-CoA + sn-glycerol-3-phosphate => 1-acylglycerol-3P-9,12,15,18,21-tetra + CoA in the cytosol. glycerol-3-phosphate acyltransferase ((9Z,12Z,15Z,18Z,21Z)...) (EC 2.3.1.15), encoded by GPAM or GPAT3 or GPAT4 or GPAT2. PMID 12573444, 17170135, 17389595.
- (6Z,9Z,12Z,15Z,18Z,21Z)-tetracosahexaenoyl-CoA + sn-glycerol-3-phosphate => 1-acylglycerol-3P-6,9,12,15,18,21-tetra + CoA in the cytosol. glycerol-3-phosphate acyltransferase (EC 2.3.1.15), encoded by GPAM or GPAT3 or GPAT4 or GPAT2. PMID 12573444, 17170135, 17389595.
- (4Z,7Z,10Z,13Z,16Z,19Z)-docosahexaenoyl-CoA + sn-glycerol-3-phosphate => 1-acylglycerol-3P-4,7,10,13,16,19-doco + CoA in the cytosol. glycerol-3-phosphate acyltransferase (EC 2.3.1.15), encoded by GPAM or GPAT3 or GPAT4 or GPAT2. PMID 12573444, 17170135, 17389595.
- (11Z,14Z,17Z)-eicosatrienoyl-CoA + sn-glycerol-3-phosphate => 1-acylglycerol-3P-11,14,17-eico + CoA in the cytosol. glycerol-3-phosphate 1-O-acyltransferase ((11Z,14Z,17Z)-eicosatrienoyl-CoA) (EC 2.3.1.15), encoded by GPAM or GPAT3 or GPAT4 or GPAT2. PMID 12573444, 17170135, 17389595.
- 13,16,19-docosatrienoyl-CoA + sn-glycerol-3-phosphate => 1-acylglycerol-3P-13,16,19-doco + CoA in the cytosol. glycerol-3-phosphate 1-O-acyltransferase (13,16,19-docosatrienoyl-CoA) (EC 2.3.1.15), encoded by GPAM or GPAT3 or GPAT4 or GPAT2. PMID 12573444, 17170135, 17389595.
- 10,13,16,19-docosatetraenoyl-CoA + sn-glycerol-3-phosphate => 1-acylglycerol-3P-10,13,16,19-doco + CoA in the cytosol. glycerol-3-phosphate 1-O-acyltransferase (10,13,16,19-docosatetraenoyl-CoA) (EC 2.3.1.15), encoded by GPAM or GPAT3 or GPAT4 or GPAT2. PMID 12573444, 17170135, 17389595.
- 12,15,18,21-tetracosatetraenoyl-CoA + sn-glycerol-3-phosphate => 1-acylglycerol-3P-12,15,18,21-tetra + CoA in the cytosol. glycerol-3-phosphate 1-O-acyltransferase (12,15,18,21-tetracosatetraenoyl-CoA) (EC 2.3.1.15), encoded by GPAM or GPAT3 or GPAT4 or GPAT2. PMID 12573444, 17170135, 17389595.
- linoleoyl-CoA + sn-glycerol-3-phosphate => 1-acylglycerol-3P-lin + CoA in the cytosol. glycerol-3-phosphate 1-O-acyltransferase (linoleoyl-CoA) (EC 2.3.1.15), encoded by GPAM or GPAT3 or GPAT4 or GPAT2. PMID 12573444, 17170135, 17389595.
- gamma-linolenoyl-CoA + sn-glycerol-3-phosphate => 1-acylglycerol-3P-gamma-lin + CoA in the cytosol. glycerol-3-phosphate 1-O-acyltransferase (gamma-linolenoyl-CoA) (EC 2.3.1.15), encoded by GPAM or GPAT3 or GPAT4 or GPAT2. PMID 12573444, 17170135, 17389595.
- dihomo-gamma-linolenoyl-CoA + sn-glycerol-3-phosphate => 1-acylglycerol-3P-dihomo-gamma + CoA in the cytosol. glycerol-3-phosphate 1-O-acyltransferase (dihomo-gamma-linolenoyl-CoA) (EC 2.3.1.15), encoded by GPAM or GPAT3 or GPAT4 or GPAT2. PMID 12573444, 17170135, 17389595.
- arachidonoyl-CoA + sn-glycerol-3-phosphate => 1-acylglycerol-3P-arach + CoA in the cytosol. glycerol-3-phosphate 1-O-acyltransferase (arachidonyl-CoA) (EC 2.3.1.15), encoded by GPAM or GPAT3 or GPAT4 or GPAT2. PMID 12573444, 17170135, 17389595.
- (7Z,10Z,13Z,16Z)-docosatetraenoyl-CoA + sn-glycerol-3-phosphate => 1-acylglycerol-3P-7,10,13,16-docosa + CoA in the cytosol. glycerol-3-phosphate 1-O-acyltransferase ((7Z,10Z,13Z,16Z)-docosatetraenoyl-CoA) (EC 2.3.1.15), encoded by GPAM or GPAT3 or GPAT4 or GPAT2. PMID 12573444, 17170135, 17389595.
- (9Z,12Z,15Z,18Z)-tetracosatetraenoyl-CoA + sn-glycerol-3-phosphate => 1-acylglycerol-3P-9,12,15,18-tetraco + CoA in the cytosol. glycerol-3-phosphate acyltransferase (EC 2.3.1.15), encoded by GPAM or GPAT3 or GPAT4 or GPAT2. PMID 12573444, 17170135, 17389595.
- (6Z,9Z,12Z,15Z,18Z)-tetracosapentaenoyl-CoA + sn-glycerol-3-phosphate => 1-acylglycerol-3P-6,9,12,15,18-tetraco + CoA in the cytosol. glycerol-3-phosphate acyltransferase (EC 2.3.1.15), encoded by GPAM or GPAT3 or GPAT4 or GPAT2. PMID 12573444, 17170135, 17389595.
- (4Z,7Z,10Z,13Z,16Z)-docosapentaenoyl-CoA + sn-glycerol-3-phosphate => 1-acylglycerol-3P-4,7,10,13,16-docosa + CoA in the cytosol. glycerol-3-phosphate acyltransferase (EC 2.3.1.15), encoded by GPAM or GPAT3 or GPAT4 or GPAT2. PMID 12573444, 17170135, 17389595.
- (11Z,14Z)-eicosadienoyl-CoA + sn-glycerol-3-phosphate => 1-acylglycerol-3P-11,14-eicosa + CoA in the cytosol. glycerol-3-phosphate 1-O-acyltransferase ((11Z,14Z)-eicosadienoyl-CoA) (EC 2.3.1.15), encoded by GPAM or GPAT3 or GPAT4 or GPAT2. PMID 12573444, 17170135, 17389595.
- (13Z,16Z)-docosadienoyl-CoA + sn-glycerol-3-phosphate => 1-acylglycerol-3P-13,16-docosa + CoA in the cytosol. glycerol-3-phosphate 1-O-acyltransferase ((13Z,16Z)-docosadienoyl-CoA) (EC 2.3.1.15), encoded by GPAM or GPAT3 or GPAT4 or GPAT2. PMID 12573444, 17170135, 17389595.
- 10,13,16-docosatrienoyl-CoA + sn-glycerol-3-phosphate => 1-acylglycerol-3P-10,13,16-docosa + CoA in the cytosol. glycerol-3-phosphate 1-O-acyltransferase (10,13,16-docosatrienoyl-CoA) (EC 2.3.1.15), encoded by GPAM or GPAT3 or GPAT4 or GPAT2. PMID 12573444, 17170135, 17389595.
- 1-acylglycerol-LD-TG1 pool + ATP => ADP + H+ + 1-acylglycerol-3P pool in the cytosol. ATP:acylglycerol 3-phosphotransferase (EC 2.7.1.94), encoded by AGK.
- 1-acylglycerol-3P pool + acyl-CoA pool => CoA + phosphatidate-LD-TAG pool in the cytosol. acyl-CoA:1-acyl-sn-glycerol-3-phosphate 2-O-acyltransferase (EC 2.3.1.51), encoded by ABHD5 or AGPAT4 or MBOAT2 or AGPAT5 or AGPAT3 or AGPAT2 or MBOAT1 or LCLAT1 or AGPAT1. PMID 16620771.
- H2O + phosphatidate-LD-TAG pool => 1,2-diacylglycerol-LD-TAG pool + Pi in the cytosol. 1,2-diacyl-sn-glycerol 3-phosphate phosphohydrolase (EC 3.1.3.4), encoded by PLPP1 or LPIN2 or PLPPR2 or PLPPR4 or PLPPR3 or LPIN3 or LPIN1 or PLPP2 or PLPP5 or PLPP3 or PLPP4. PMID 15258914, 8403799.
- 1-acylglycerol-LD-PC pool + ATP => ADP + H+ + 1-acylglycerol-3P pool in the cytosol. ATP:acylglycerol 3-phosphotransferase (EC 2.7.1.94), encoded by AGK.
- 1-acylglycerol-LD-PE pool + ATP => ADP + H+ + 1-acylglycerol-3P pool in the cytosol. ATP:acylglycerol 3-phosphotransferase (EC 2.7.1.94), encoded by AGK.
- 1-acylglycerol-LD-PS pool + ATP => ADP + H+ + 1-acylglycerol-3P pool in the cytosol. ATP:acylglycerol 3-phosphotransferase (EC 2.7.1.94), encoded by AGK.
- 1-acylglycerol-LD-PI pool + ATP => ADP + H+ + 1-acylglycerol-3P pool in the cytosol. ATP:acylglycerol 3-phosphotransferase (EC 2.7.1.94), encoded by AGK.
- 1-acylglycerol-LD-SM pool + ATP => ADP + H+ + 1-acylglycerol-3P pool in the cytosol. ATP:acylglycerol 3-phosphotransferase (EC 2.7.1.94), encoded by AGK.
- ethanolamine-phosphate + H2O => acetaldehyde + H+ + NH3 + Pi in the cytosol. ethanolamine-phosphate phosphate-lyase (deaminating (EC 4.2.3.2), encoded by ETNPPL. PMID 5498429.
- DHAP + H2O <=> glycerone + Pi in the extracellular. Glycerone phosphate phosphohydrolase (EC 3.1.3.1), encoded by ALPL or ALPP or ALPG or ALPI. PMID 1730777, 3042787.
- H2O + PC-LD pool => 2-lysolecithin pool + H+ + fatty acid pool in the lysosome. phosphatidylcholine 2-acylhydrolase (EC 3.1.1.4), encoded by PLA2G10 or PLA2G3 or PLA2G4C or PLA2G4A or PLA2G2D or PLA2G12A or PLA2G5 or PLA2G2F or PLA2G4D or PLB1 or PLA2G4F or PLA2G1B or PLAAT3 or PLA2G6 or PLA2G4E or PLA2G2A or PLA2G2E or PLA2G4B. PMID 11275266, 14744027, 7356635.
- 1-alkyl-2-acylglycerol + CDP-ethanolamine => 1-alkyl-2-acylglycerophosphoethanolamine + CMP + H+ in the cytosol. CDPethanolamine:1-alkyl-2-acylglycerol ethanolaminephosphotransferase (EC 2.7.8.1), encoded by CEPT1 or SELENOI.

Genes: AKR1B1, AKR1A1, ADH6, ADH1A, ADH1B, ADH5, AKR1B10, ADH4, ADH1C, ALDH3A2, ALDH2, ALDH1B1, ALDH9A1, ALDH7A1, PLA2G10, PLA2G3, PLA2G4C, PLA2G4A, PLA2G2D, PLA2G12A, PLA2G5, PLA2G2F, PLA2G4D, PLB1, PLA2G4F, PLA2G1B, PLAAT3, PLA2G6, PLA2G4E, PLA2G2A, PLA2G2E, PLA2G4B, GPAM, GPAT3, GPAT4, GPAT2, ABHD5, AGPAT4, MBOAT2, AGPAT5, AGPAT3, AGPAT2, MBOAT1, LCLAT1, AGPAT1, PLPP1, LPIN2, PLPPR2, PLPPR4, PLPPR3, LPIN3, LPIN1, PLPP2, PLPP5, PLPP3, PLPP4, AGK, ETNPPL, ALPL, ALPP, ALPG, ALPI, CEPT1, SELENOI